Pathway: ABC transporters - Massilia sp. H-1
KEGG pathway mash02010
Organism: Massilia sp. H-1 (Prokaryotes > Bacteria > Pseudomonadati > Pseudomonadota)
The steps and any description are KEGG's general ones. This genome's genes are matched to them by orthology.
Only part of this genome's gene assignments is listed here.
Class: Environmental Information Processing > Membrane transport

Interactions and regulation (reference wiring, genes placed by orthology):
  Key: -> activation, -| inhibition, => induced expression, =| repressed expression, --- binding, -+- dissociation, ..> indirect effect, -/- lost interaction, ... state change.
  Orthophosphate is linked to pstS (relation type not given)
  Molybdate is linked to modA (relation type not given)

Genes:
  modA (LP419_40540): molybdate transport system substrate-binding protein [K02020]
  pstS (LP419_35980): phosphate transport system substrate-binding protein [K02040]
